irreversible_cochliobolus_maize_leaf_community (niazchebuet/mazie_CH): Flavonoid biosynthesis (part 1 of 2)
Organism: an organism or community that the file does not name
67 reactions and 71 genes.
The model file names no subsystems; reactions are grouped by the subsystem or pathway that their identifiers have in BiGG, VMH, KEGG or MetaCyc, so a group may be only a fragment of its pathway.

- P-Coumaroyl-CoA + 3 Malonyl-CoA => Apigenin + 3 CO2 + 4 CoA in the compartment p. Malonyl-CoA 4-Coumaroyl-CoA malonyltransferase(cyclizing), encoded by GRMZM2G018724.
- Apigenin => Naringenin in the compartment p. flavanone lyase (decyclizing), encoded by GRMZM2G155329 or GRMZM2G175076 or GRMZM2G060011 or GRMZM2G175076 or GRMZM2G119186 or GRMZM2G175076 or GRMZM2G311919 or GRMZM2G175076 or chi1 or GRMZM2G060011 or GRMZM2G119186 or GRMZM2G060011 or GRMZM2G311919 or GRMZM2G060011 or chi1 or GRMZM2G119186 or GRMZM2G311919 or GRMZM2G119186 or chi1 or GRMZM2G311919 or chi1.
- Naringenin + Oxygen + 2-Ketoglutarate => Dihydrokaempferol + CO2 + Suc in the compartment p. flavanone,2-oxoglutarate oxygen oxidoreductase (3-hydroxylating), encoded by GRMZM2G062396 or a2 or GRMZM2G002704 or a2 or GRMZM2G025870 or a2 or GRMZM2G175343 or a2 or fht1 or a2 or GRMZM2G099467 or a2 or GRMZM2G162158 or GRMZM2G002704 or GRMZM2G025870 or GRMZM2G002704 or GRMZM2G175343 or GRMZM2G002704 or fht1 or GRMZM2G002704 or GRMZM2G099467 or GRMZM2G002704 or GRMZM2G162158 or GRMZM2G025870 or GRMZM2G175343 or GRMZM2G025870 or fht1 or GRMZM2G025870 or GRMZM2G099467 or GRMZM2G025870 or GRMZM2G162158 or GRMZM2G175343 or fht1 or GRMZM2G175343 or GRMZM2G099467 or GRMZM2G175343 or GRMZM2G162158 or fht1 or GRMZM2G099467 or fht1 or GRMZM2G162158 or GRMZM2G099467 or GRMZM2G162158.
- P-Coumaroyl-CoA + 3 Malonyl-CoA => Apigenin + 3 CO2 + 4 CoA in the q. Malonyl-CoA 4-Coumaroyl-CoA malonyltransferase(cyclizing), encoded by GRMZM2G018724.
- Apigenin => Naringenin in the q. flavanone lyase (decyclizing), encoded by GRMZM2G155329 or GRMZM2G175076 or GRMZM2G060011 or GRMZM2G175076 or GRMZM2G119186 or GRMZM2G175076 or GRMZM2G311919 or GRMZM2G175076 or chi1 or GRMZM2G060011 or GRMZM2G119186 or GRMZM2G060011 or GRMZM2G311919 or GRMZM2G060011 or chi1 or GRMZM2G119186 or GRMZM2G311919 or GRMZM2G119186 or chi1 or GRMZM2G311919 or chi1.
- Naringenin + Oxygen + 2-Ketoglutarate => Dihydrokaempferol + CO2 + Suc in the q. flavanone,2-oxoglutarate oxygen oxidoreductase (3-hydroxylating), encoded by GRMZM2G062396 or a2 or GRMZM2G002704 or a2 or GRMZM2G025870 or a2 or GRMZM2G175343 or a2 or fht1 or a2 or GRMZM2G099467 or a2 or GRMZM2G162158 or GRMZM2G002704 or GRMZM2G025870 or GRMZM2G002704 or GRMZM2G175343 or GRMZM2G002704 or fht1 or GRMZM2G002704 or GRMZM2G099467 or GRMZM2G002704 or GRMZM2G162158 or GRMZM2G025870 or GRMZM2G175343 or GRMZM2G025870 or fht1 or GRMZM2G025870 or GRMZM2G099467 or GRMZM2G025870 or GRMZM2G162158 or GRMZM2G175343 or fht1 or GRMZM2G175343 or GRMZM2G099467 or GRMZM2G175343 or GRMZM2G162158 or fht1 or GRMZM2G099467 or fht1 or GRMZM2G162158 or GRMZM2G099467 or GRMZM2G162158.
- Taxifolin + 2-Ketoglutarate + Oxygen => H2O + Suc + CO2 + Quercetin in the d. dihydroflavonol,2-oxoglutarate oxygen oxidoreductase, encoded by GRMZM2G069298 or GRMZM5G807276 or GRMZM2G175797 or GRMZM5G807276 or GRMZM2G147882 or GRMZM5G807276 or GRMZM2G057891 or GRMZM5G807276 or a2 or GRMZM5G807276 or FLS2 or GRMZM5G807276 or FLS1 or GRMZM5G807276 or GRMZM2G087383 or GRMZM2G175797 or GRMZM2G147882 or GRMZM2G175797 or GRMZM2G057891 or GRMZM2G175797 or a2 or GRMZM2G175797 or FLS2 or GRMZM2G175797 or FLS1 or GRMZM2G175797 or GRMZM2G087383 or GRMZM2G147882 or GRMZM2G057891 or GRMZM2G147882 or a2 or GRMZM2G147882 or FLS2 or GRMZM2G147882 or FLS1 or GRMZM2G147882 or GRMZM2G087383 or GRMZM2G057891 or a2 or GRMZM2G057891 or FLS2 or GRMZM2G057891 or FLS1 or GRMZM2G057891 or GRMZM2G087383 or a2 or FLS2 or a2 or FLS1 or a2 or GRMZM2G087383 or FLS2 or FLS1 or FLS2 or GRMZM2G087383 or FLS1 or GRMZM2G087383.
- Oxygen + H+ + NADPH + Naringenin => H2O + NADP + Eriodictyol in the cytosol. flavonoid,NADPH oxygen oxidoreductase (3'-hydroxylating)|flavanone,NADPH oxygen oxidoreductase, encoded by GRMZM2G160763 or GRMZM2G154752 or GRMZM2G160763 or GRMZM2G425127 or GRMZM2G160763 or GRMZM5G851862 or GRMZM2G160763 or pr1 or GRMZM2G160763 or GRMZM2G313750 or GRMZM2G160763 or GRMZM2G049424 or GRMZM2G160763 or GRMZM2G104783 or GRMZM2G160763 or GRMZM2G034471 or GRMZM2G160763 or GRMZM2G093286 or GRMZM2G160763 or GRMZM2G321033 or GRMZM2G160763 or AC186603.6_FGP003 or GRMZM2G160763 or GRMZM2G092823 or GRMZM2G160763 or GRMZM2G055431 or GRMZM2G154752 or GRMZM2G425127 or GRMZM2G154752 or GRMZM5G851862 or GRMZM2G154752 or pr1 or GRMZM2G154752 or GRMZM2G313750 or GRMZM2G154752 or GRMZM2G049424 or GRMZM2G154752 or GRMZM2G104783 or GRMZM2G154752 or GRMZM2G034471 or GRMZM2G154752 or GRMZM2G093286 or GRMZM2G154752 or GRMZM2G321033 or GRMZM2G154752 or AC186603.6_FGP003 or GRMZM2G154752 or GRMZM2G092823 or GRMZM2G154752 or GRMZM2G055431 or GRMZM2G425127 or GRMZM5G851862 or GRMZM2G425127 or pr1 or GRMZM2G425127 or GRMZM2G313750 or GRMZM2G425127 or GRMZM2G049424 or GRMZM2G425127 or GRMZM2G104783 or GRMZM2G425127 or GRMZM2G034471 or GRMZM2G425127 or GRMZM2G093286 or GRMZM2G425127 or GRMZM2G321033 or GRMZM2G425127 or AC186603.6_FGP003 or GRMZM2G425127 or GRMZM2G092823 or GRMZM2G425127 or GRMZM2G055431 or GRMZM5G851862 or pr1 or GRMZM5G851862 or GRMZM2G313750 or GRMZM5G851862 or GRMZM2G049424 or GRMZM5G851862 or GRMZM2G104783 or GRMZM5G851862 or GRMZM2G034471 or GRMZM5G851862 or GRMZM2G093286 or GRMZM5G851862 or GRMZM2G321033 or GRMZM5G851862 or AC186603.6_FGP003 or GRMZM5G851862 or GRMZM2G092823 or GRMZM5G851862 or GRMZM2G055431 or pr1 or GRMZM2G313750 or pr1 or GRMZM2G049424 or pr1 or GRMZM2G104783 or pr1 or GRMZM2G034471 or pr1 or GRMZM2G093286 or pr1 or GRMZM2G321033 or pr1 or AC186603.6_FGP003 or pr1 or GRMZM2G092823 or pr1 or GRMZM2G055431 or GRMZM2G313750 or GRMZM2G049424 or GRMZM2G313750 or GRMZM2G104783 or GRMZM2G313750 or GRMZM2G034471 or GRMZM2G313750 or GRMZM2G093286 or GRMZM2G313750 or GRMZM2G321033 or GRMZM2G313750 or AC186603.6_FGP003 or GRMZM2G313750 or GRMZM2G092823 or GRMZM2G313750 or GRMZM2G055431 or GRMZM2G049424 or GRMZM2G104783 or GRMZM2G049424 or GRMZM2G034471 or GRMZM2G049424 or GRMZM2G093286 or GRMZM2G049424 or GRMZM2G321033 or GRMZM2G049424 or AC186603.6_FGP003 or GRMZM2G049424 or GRMZM2G092823 or GRMZM2G049424 or GRMZM2G055431 or GRMZM2G104783 or GRMZM2G034471 or GRMZM2G104783 or GRMZM2G093286 or GRMZM2G104783 or GRMZM2G321033 or GRMZM2G104783 or AC186603.6_FGP003 or GRMZM2G104783 or GRMZM2G092823 or GRMZM2G104783 or GRMZM2G055431 or GRMZM2G034471 or GRMZM2G093286 or GRMZM2G034471 or GRMZM2G321033 or GRMZM2G034471 or AC186603.6_FGP003 or GRMZM2G034471 or GRMZM2G092823 or GRMZM2G034471 or GRMZM2G055431 or GRMZM2G093286 or GRMZM2G321033 or GRMZM2G093286 or AC186603.6_FGP003 or GRMZM2G093286 or GRMZM2G092823 or GRMZM2G093286 or GRMZM2G055431 or GRMZM2G321033 or AC186603.6_FGP003 or GRMZM2G321033 or GRMZM2G092823 or GRMZM2G321033 or GRMZM2G055431 or AC186603.6_FGP003 or GRMZM2G092823 or AC186603.6_FGP003 or GRMZM2G055431 or GRMZM2G092823 or GRMZM2G055431.
- 2-Ketoglutarate + Oxygen + Eriodictyol => H2O + Suc + CO2 + 5734-Tetrahydroxyflavone in the cytosol. flavanone,2-oxoglutarate oxygen oxidoreductase (dehydrating), no gene assigned.
- 2-Ketoglutarate + Oxygen + Eriodictyol => Suc + CO2 + Taxifolin in the cytosol. flavanone,2-oxoglutarate oxygen oxidoreductase (3-hydroxylating), encoded by GRMZM2G062396 or GRMZM2G322586 or GRMZM2G159822 or GRMZM2G322586 or GRMZM2G000423 or GRMZM2G322586 or AC197699.3_FGP003 or GRMZM2G322586 or GRMZM2G117246 or GRMZM2G322586 or GRMZM2G057891 or GRMZM2G322586 or GRMZM2G058024 or GRMZM2G322586 or GRMZM2G426175 or GRMZM2G322586 or GRMZM2G060940 or GRMZM2G322586 or GRMZM2G326114 or GRMZM2G322586 or GRMZM2G122280 or GRMZM2G322586 or GRMZM2G025536 or GRMZM2G322586 or GRMZM2G050234 or GRMZM2G322586 or GRMZM2G475380 or GRMZM2G322586 or AC212219.3_FGP005 or GRMZM2G322586 or AC234528.1_FGP006 or GRMZM2G322586 or GRMZM2G341460 or GRMZM2G159822 or GRMZM2G000423 or GRMZM2G159822 or AC197699.3_FGP003 or GRMZM2G159822 or GRMZM2G117246 or GRMZM2G159822 or GRMZM2G057891 or GRMZM2G159822 or GRMZM2G058024 or GRMZM2G159822 or GRMZM2G426175 or GRMZM2G159822 or GRMZM2G060940 or GRMZM2G159822 or GRMZM2G326114 or GRMZM2G159822 or GRMZM2G122280 or GRMZM2G159822 or GRMZM2G025536 or GRMZM2G159822 or GRMZM2G050234 or GRMZM2G159822 or GRMZM2G475380 or GRMZM2G159822 or AC212219.3_FGP005 or GRMZM2G159822 or AC234528.1_FGP006 or GRMZM2G159822 or GRMZM2G341460 or GRMZM2G000423 or AC197699.3_FGP003 or GRMZM2G000423 or GRMZM2G117246 or GRMZM2G000423 or GRMZM2G057891 or GRMZM2G000423 or GRMZM2G058024 or GRMZM2G000423 or GRMZM2G426175 or GRMZM2G000423 or GRMZM2G060940 or GRMZM2G000423 or GRMZM2G326114 or GRMZM2G000423 or GRMZM2G122280 or GRMZM2G000423 or GRMZM2G025536 or GRMZM2G000423 or GRMZM2G050234 or GRMZM2G000423 or GRMZM2G475380 or GRMZM2G000423 or AC212219.3_FGP005 or GRMZM2G000423 or AC234528.1_FGP006 or GRMZM2G000423 or GRMZM2G341460 or AC197699.3_FGP003 or GRMZM2G117246 or AC197699.3_FGP003 or GRMZM2G057891 or AC197699.3_FGP003 or GRMZM2G058024 or AC197699.3_FGP003 or GRMZM2G426175 or AC197699.3_FGP003 or GRMZM2G060940 or AC197699.3_FGP003 or GRMZM2G326114 or AC197699.3_FGP003 or GRMZM2G122280 or AC197699.3_FGP003 or GRMZM2G025536 or AC197699.3_FGP003 or GRMZM2G050234 or AC197699.3_FGP003 or GRMZM2G475380 or AC197699.3_FGP003 or AC212219.3_FGP005 or AC197699.3_FGP003 or AC234528.1_FGP006 or AC197699.3_FGP003 or GRMZM2G341460 or GRMZM2G117246 or GRMZM2G057891 or GRMZM2G117246 or GRMZM2G058024 or GRMZM2G117246 or GRMZM2G426175 or GRMZM2G117246 or GRMZM2G060940 or GRMZM2G117246 or GRMZM2G326114 or GRMZM2G117246 or GRMZM2G122280 or GRMZM2G117246 or GRMZM2G025536 or GRMZM2G117246 or GRMZM2G050234 or GRMZM2G117246 or GRMZM2G475380 or GRMZM2G117246 or AC212219.3_FGP005 or GRMZM2G117246 or AC234528.1_FGP006 or GRMZM2G117246 or GRMZM2G341460 or GRMZM2G057891 or GRMZM2G058024 or GRMZM2G057891 or GRMZM2G426175 or GRMZM2G057891 or GRMZM2G060940 or GRMZM2G057891 or GRMZM2G326114 or GRMZM2G057891 or GRMZM2G122280 or GRMZM2G057891 or GRMZM2G025536 or GRMZM2G057891 or GRMZM2G050234 or GRMZM2G057891 or GRMZM2G475380 or GRMZM2G057891 or AC212219.3_FGP005 or GRMZM2G057891 or AC234528.1_FGP006 or GRMZM2G057891 or GRMZM2G341460 or GRMZM2G058024 or GRMZM2G426175 or GRMZM2G058024 or GRMZM2G060940 or GRMZM2G058024 or GRMZM2G326114 or GRMZM2G058024 or GRMZM2G122280 or GRMZM2G058024 or GRMZM2G025536 or GRMZM2G058024 or GRMZM2G050234 or GRMZM2G058024 or GRMZM2G475380 or GRMZM2G058024 or AC212219.3_FGP005 or GRMZM2G058024 or AC234528.1_FGP006 or GRMZM2G058024 or GRMZM2G341460 or GRMZM2G426175 or GRMZM2G060940 or GRMZM2G426175 or GRMZM2G326114 or GRMZM2G426175 or GRMZM2G122280 or GRMZM2G426175 or GRMZM2G025536 or GRMZM2G426175 or GRMZM2G050234 or GRMZM2G426175 or GRMZM2G475380 or GRMZM2G426175 or AC212219.3_FGP005 or GRMZM2G426175 or AC234528.1_FGP006 or GRMZM2G426175 or GRMZM2G341460 or GRMZM2G060940 or GRMZM2G326114 or GRMZM2G060940 or GRMZM2G122280 or GRMZM2G060940 or GRMZM2G025536 or GRMZM2G060940 or GRMZM2G050234 or GRMZM2G060940 or GRMZM2G475380 or GRMZM2G060940 or AC212219.3_FGP005 or GRMZM2G060940 or AC234528.1_FGP006 or GRMZM2G060940 or GRMZM2G341460 or GRMZM2G326114 or GRMZM2G122280 or GRMZM2G326114 or GRMZM2G025536 or GRMZM2G326114 or GRMZM2G050234 or GRMZM2G326114 or GRMZM2G475380 or GRMZM2G326114 or AC212219.3_FGP005 or GRMZM2G326114 or AC234528.1_FGP006 or GRMZM2G326114 or GRMZM2G341460 or GRMZM2G122280 or GRMZM2G025536 or GRMZM2G122280 or GRMZM2G050234 or GRMZM2G122280 or GRMZM2G475380 or GRMZM2G122280 or AC212219.3_FGP005 or GRMZM2G122280 or AC234528.1_FGP006 or GRMZM2G122280 or GRMZM2G341460 or GRMZM2G025536 or GRMZM2G050234 or GRMZM2G025536 or GRMZM2G475380 or GRMZM2G025536 or AC212219.3_FGP005 or GRMZM2G025536 or AC234528.1_FGP006 or GRMZM2G025536 or GRMZM2G341460 or GRMZM2G050234 or GRMZM2G475380 or GRMZM2G050234 or AC212219.3_FGP005 or GRMZM2G050234 or AC234528.1_FGP006 or GRMZM2G050234 or GRMZM2G341460 or GRMZM2G475380 or AC212219.3_FGP005 or GRMZM2G475380 or AC234528.1_FGP006 or GRMZM2G475380 or GRMZM2G341460 or AC212219.3_FGP005 or AC234528.1_FGP006 or AC212219.3_FGP005 or GRMZM2G341460 or AC234528.1_FGP006 or GRMZM2G341460.
- Taxifolin + 2-Ketoglutarate + Oxygen => H2O + Suc + CO2 + Quercetin in the cytosol. dihydroflavonol,2-oxoglutarate oxygen oxidoreductase, encoded by GRMZM2G069298 or GRMZM5G807276 or GRMZM2G175797 or GRMZM5G807276 or GRMZM2G147882 or GRMZM5G807276 or GRMZM2G057891 or GRMZM5G807276 or a2 or GRMZM5G807276 or FLS2 or GRMZM5G807276 or FLS1 or GRMZM5G807276 or GRMZM2G087383 or GRMZM2G175797 or GRMZM2G147882 or GRMZM2G175797 or GRMZM2G057891 or GRMZM2G175797 or a2 or GRMZM2G175797 or FLS2 or GRMZM2G175797 or FLS1 or GRMZM2G175797 or GRMZM2G087383 or GRMZM2G147882 or GRMZM2G057891 or GRMZM2G147882 or a2 or GRMZM2G147882 or FLS2 or GRMZM2G147882 or FLS1 or GRMZM2G147882 or GRMZM2G087383 or GRMZM2G057891 or a2 or GRMZM2G057891 or FLS2 or GRMZM2G057891 or FLS1 or GRMZM2G057891 or GRMZM2G087383 or a2 or FLS2 or a2 or FLS1 or a2 or GRMZM2G087383 or FLS2 or FLS1 or FLS2 or GRMZM2G087383 or FLS1 or GRMZM2G087383.
- H+ + NADPH + Taxifolin => Leucocyanidin + NADP in the cytosol. leucocyanidin NADP+ 4-oxidoreductase, encoded by GRMZM2G013726 or a4 or a1 or a4 or GRMZM2G152175 or a1 or GRMZM2G152175.
- 2-Ketoglutarate + Oxygen + H+ + Leucocyanidin => Cyanidin + 2 H2O + Suc + CO2 in the cytosol. leucocyanidin,2-oxoglutarate oxygen oxidoreductase, encoded by GRMZM2G345717.
- H+ + 2 NADPH + Cyanidin => (-)-Epicatechin + 2 NADP in the cytosol. flavan-3-ol:NADP+ oxidoreductase, encoded by GRMZM2G097841.
- 2-Ketoglutarate + Oxygen + Leucocyanidin => H2O + Suc + CO2 + Taxifolin in the cytosol. leucocyanidin,2-oxoglutarate oxygen oxidoreductase, encoded by GRMZM2G345717.
- Oxygen + H+ + NADPH + Eriodictyol => Pentahydroxyflavanone + H2O + NADP in the cytosol. flavanone,NADPH oxygen oxidoreductase, no gene assigned.
- 2-Ketoglutarate + Oxygen + Pentahydroxyflavanone => Suc + CO2 + Dihydromyricetin in the cytosol. flavanone,2-oxoglutarate oxygen oxidoreductase (3-hydroxylating), encoded by GRMZM2G062396.
- H+ + NADPH + Dihydromyricetin => Leucodelphinidin + NADP in the cytosol. leucodelphinidin NADP+ 4-oxidoreductase, encoded by GRMZM2G013726 or a4 or a1 or a4 or GRMZM2G152175 or a1 or GRMZM2G152175.
- H+ + NADPH + Eriodictyol => Luteoforol + NADP in the cytosol. (2S)-flavan-4-ol NADP+ 4-oxidoreductase|cis-3,4-leucopelargonidin NADP+ 4-oxidoreductase (rev), encoded by a1.
- Luteoforol + NADP => H+ + NADPH + Eriodictyol in the cytosol. (2S)-flavan-4-ol NADP+ 4-oxidoreductase|cis-3,4-leucopelargonidin NADP+ 4-oxidoreductase (fwd), encoded by a1.
- 2-Ketoglutarate + Oxygen + Naringenin => Dihydrokaempferol + Suc + CO2 in the cytosol. flavanone,2-oxoglutarate oxygen oxidoreductase (3-hydroxylating), encoded by GRMZM2G062396 or a2 or GRMZM2G002704 or a2 or GRMZM2G025870 or a2 or GRMZM2G175343 or a2 or fht1 or a2 or GRMZM2G099467 or a2 or GRMZM2G162158 or GRMZM2G002704 or GRMZM2G025870 or GRMZM2G002704 or GRMZM2G175343 or GRMZM2G002704 or fht1 or GRMZM2G002704 or GRMZM2G099467 or GRMZM2G002704 or GRMZM2G162158 or GRMZM2G025870 or GRMZM2G175343 or GRMZM2G025870 or fht1 or GRMZM2G025870 or GRMZM2G099467 or GRMZM2G025870 or GRMZM2G162158 or GRMZM2G175343 or fht1 or GRMZM2G175343 or GRMZM2G099467 or GRMZM2G175343 or GRMZM2G162158 or fht1 or GRMZM2G099467 or fht1 or GRMZM2G162158 or GRMZM2G099467 or GRMZM2G162158.
- H+ + NADPH + Dihydrokaempferol => Cis-3,4-Leucopelargonidin + NADP in the cytosol. cis-3,4-leucopelargonidin NADP+ 4-oxidoreductase, encoded by GRMZM2G013726 or a4 or a1 or a4 or GRMZM2G152175 or a1 or GRMZM2G152175.
- 2-Ketoglutarate + Oxygen + Cis-3,4-Leucopelargonidin => 2 H2O + Suc + CO2 + Pelargonidin in the cytosol. leucocyanidin,2-oxoglutarate oxygen oxidoreductase, encoded by GRMZM2G345717.
- 2-Ketoglutarate + Oxygen + Cis-3,4-Leucopelargonidin => H2O + Suc + CO2 + Dihydrokaempferol in the cytosol. leucocyanidin,2-oxoglutarate oxygen oxidoreductase, encoded by GRMZM2G345717.
- Oxygen + H+ + NADPH + Dihydrokaempferol => H2O + NADP + Taxifolin in the cytosol. flavonoid,NADPH oxygen oxidoreductase (3'-hydroxylating)|flavanone,NADPH oxygen oxidoreductase, encoded by FLS1.
- 2-Ketoglutarate + Oxygen + Dihydrokaempferol => H2O + Suc + CO2 + Kaempferol in the cytosol. dihydroflavonol,2-oxoglutarate oxygen oxidoreductase, encoded by GRMZM2G069298 or GRMZM2G175797 or a2 or GRMZM2G175797 or FLS2 or GRMZM2G175797 or FLS1 or GRMZM2G175797 or GRMZM2G087383 or a2 or FLS2 or a2 or FLS1 or a2 or GRMZM2G087383 or FLS2 or FLS1 or FLS2 or GRMZM2G087383 or FLS1 or GRMZM2G087383.
- Oxygen + H+ + NADPH + Kaempferol => H2O + NADP + Quercetin in the cytosol. flavonoid,NADPH:oxygen oxidoreductase (3'-hydroxylating), encoded by GRMZM2G025832.
- 2-Ketoglutarate + Oxygen + Naringenin => H2O + Suc + CO2 + Apigenin in the cytosol. flavanone,2-oxoglutarate oxygen oxidoreductase (dehydrating), no gene assigned.
- Oxygen + H+ + NADPH + Apigenin => H2O + NADP + 5734-Tetrahydroxyflavone in the cytosol. flavonoid,NADPH oxygen oxidoreductase (3'-hydroxylating), encoded by GRMZM2G025832 or GRMZM2G160763 or GRMZM2G154752 or GRMZM2G160763 or GRMZM2G425127 or GRMZM2G160763 or GRMZM5G851862 or GRMZM2G160763 or pr1 or GRMZM2G160763 or GRMZM2G313750 or GRMZM2G160763 or GRMZM2G049424 or GRMZM2G160763 or GRMZM2G104783 or GRMZM2G160763 or GRMZM2G034471 or GRMZM2G160763 or GRMZM2G093286 or GRMZM2G160763 or GRMZM2G321033 or GRMZM2G160763 or AC186603.6_FGP003 or GRMZM2G160763 or GRMZM2G092823 or GRMZM2G160763 or GRMZM2G055431 or GRMZM2G154752 or GRMZM2G425127 or GRMZM2G154752 or GRMZM5G851862 or GRMZM2G154752 or pr1 or GRMZM2G154752 or GRMZM2G313750 or GRMZM2G154752 or GRMZM2G049424 or GRMZM2G154752 or GRMZM2G104783 or GRMZM2G154752 or GRMZM2G034471 or GRMZM2G154752 or GRMZM2G093286 or GRMZM2G154752 or GRMZM2G321033 or GRMZM2G154752 or AC186603.6_FGP003 or GRMZM2G154752 or GRMZM2G092823 or GRMZM2G154752 or GRMZM2G055431 or GRMZM2G425127 or GRMZM5G851862 or GRMZM2G425127 or pr1 or GRMZM2G425127 or GRMZM2G313750 or GRMZM2G425127 or GRMZM2G049424 or GRMZM2G425127 or GRMZM2G104783 or GRMZM2G425127 or GRMZM2G034471 or GRMZM2G425127 or GRMZM2G093286 or GRMZM2G425127 or GRMZM2G321033 or GRMZM2G425127 or AC186603.6_FGP003 or GRMZM2G425127 or GRMZM2G092823 or GRMZM2G425127 or GRMZM2G055431 or GRMZM5G851862 or pr1 or GRMZM5G851862 or GRMZM2G313750 or GRMZM5G851862 or GRMZM2G049424 or GRMZM5G851862 or GRMZM2G104783 or GRMZM5G851862 or GRMZM2G034471 or GRMZM5G851862 or GRMZM2G093286 or GRMZM5G851862 or GRMZM2G321033 or GRMZM5G851862 or AC186603.6_FGP003 or GRMZM5G851862 or GRMZM2G092823 or GRMZM5G851862 or GRMZM2G055431 or pr1 or GRMZM2G313750 or pr1 or GRMZM2G049424 or pr1 or GRMZM2G104783 or pr1 or GRMZM2G034471 or pr1 or GRMZM2G093286 or pr1 or GRMZM2G321033 or pr1 or AC186603.6_FGP003 or pr1 or GRMZM2G092823 or pr1 or GRMZM2G055431 or GRMZM2G313750 or GRMZM2G049424 or GRMZM2G313750 or GRMZM2G104783 or GRMZM2G313750 or GRMZM2G034471 or GRMZM2G313750 or GRMZM2G093286 or GRMZM2G313750 or GRMZM2G321033 or GRMZM2G313750 or AC186603.6_FGP003 or GRMZM2G313750 or GRMZM2G092823 or GRMZM2G313750 or GRMZM2G055431 or GRMZM2G049424 or GRMZM2G104783 or GRMZM2G049424 or GRMZM2G034471 or GRMZM2G049424 or GRMZM2G093286 or GRMZM2G049424 or GRMZM2G321033 or GRMZM2G049424 or AC186603.6_FGP003 or GRMZM2G049424 or GRMZM2G092823 or GRMZM2G049424 or GRMZM2G055431 or GRMZM2G104783 or GRMZM2G034471 or GRMZM2G104783 or GRMZM2G093286 or GRMZM2G104783 or GRMZM2G321033 or GRMZM2G104783 or AC186603.6_FGP003 or GRMZM2G104783 or GRMZM2G092823 or GRMZM2G104783 or GRMZM2G055431 or GRMZM2G034471 or GRMZM2G093286 or GRMZM2G034471 or GRMZM2G321033 or GRMZM2G034471 or AC186603.6_FGP003 or GRMZM2G034471 or GRMZM2G092823 or GRMZM2G034471 or GRMZM2G055431 or GRMZM2G093286 or GRMZM2G321033 or GRMZM2G093286 or AC186603.6_FGP003 or GRMZM2G093286 or GRMZM2G092823 or GRMZM2G093286 or GRMZM2G055431 or GRMZM2G321033 or AC186603.6_FGP003 or GRMZM2G321033 or GRMZM2G092823 or GRMZM2G321033 or GRMZM2G055431 or AC186603.6_FGP003 or GRMZM2G092823 or AC186603.6_FGP003 or GRMZM2G055431 or GRMZM2G092823 or GRMZM2G055431.
- Dihydrokaempferol + 2-Ketoglutarate + Oxygen => H2O + Suc + CO2 + Kaempferol in the d. dihydroflavonol,2-oxoglutarate oxygen oxidoreductase, encoded by GRMZM2G069298 or GRMZM2G175797 or a2 or GRMZM2G175797 or FLS2 or GRMZM2G175797 or FLS1 or GRMZM2G175797 or GRMZM2G087383 or a2 or FLS2 or a2 or FLS1 or a2 or GRMZM2G087383 or FLS2 or FLS1 or FLS2 or GRMZM2G087383 or FLS1 or GRMZM2G087383.
- Dihydromyricetin + 2-Ketoglutarate + Oxygen => Myricetin + H2O + Suc + CO2 in the d. dihydroflavonol,2-oxoglutarate oxygen oxidoreductase, encoded by GRMZM2G069298 or GRMZM5G807276 or GRMZM2G147882 or GRMZM5G807276 or GRMZM2G057891 or GRMZM2G147882 or GRMZM2G057891.
- 2 NADP + (-)-Epiafzelechin => H+ + 2 NADPH + Pelargonidin in the cytosol. flavan-3-ol NADP+ oxidoreductase, encoded by GRMZM2G097841.
- 2 NADP + (-)-Epigallocatechin => H+ + 2 NADPH + Delphinidin in the cytosol. flavan-3-ol:NADP+ oxidoreductase, encoded by GRMZM2G097841.
- H+ + NADPH + 3 Malonyl-CoA + P-Coumaroyl-CoA => H2O + 3 CO2 + 4 CoA + NADP + Isoliquiritigenin in the cytosol. malonyl-CoA 4-coumaroyl-CoA malonyltransferase (cyclizing, reducing), encoded by GRMZM2G105644 or AC226235.2_FG001 or GRMZM2G481843 or GRMZM2G326116 or c2 or GRMZM2G114471 or whp1.
- Isoliquiritigenin => Liquiritigenin in the cytosol. flavanone lyase (decyclizing) (fwd), encoded by GRMZM2G155329 or GRMZM2G311919 or chi1.
- 2-Ketoglutarate + Oxygen + Liquiritigenin => Garbanzol + Suc + CO2 in the cytosol. flavanone,2-oxoglutarate oxygen oxidoreductase (3-hydroxylating), encoded by GRMZM2G062396.
- Oxygen + H+ + NADPH + Garbanzol => H2O + NADP + Fustin in the cytosol. flavonoid,NADPH oxygen oxidoreductase (3'-hydroxylating), encoded by GRMZM2G025832.
- H+ + NADPH + Fustin => Fisetinidol-4Beta-Ol + NADP in the cytosol. 5-deoxyleucocyanidin NADP+ 4-oxidoreductase, encoded by GRMZM2G013726.
- Oxygen + H+ + NADPH + Liquiritigenin => H2O + NADP + Butin in the cytosol. flavonoid,NADPH oxygen oxidoreductase (3'-hydroxylating), encoded by GRMZM2G025832.
- 2-Ketoglutarate + Oxygen + Butin => Fustin + Suc + CO2 in the cytosol. flavanone,2-oxoglutarate:oxygen oxidoreductase (3-hydroxylating), encoded by GRMZM2G062396.
- Liquiritigenin => Isoliquiritigenin in the cytosol. flavanone lyase (decyclizing) (rev), encoded by GRMZM2G155329 or GRMZM2G311919 or chi1.
- H+ + NADPH + 3 Malonyl-CoA + P-Coumaroyl-CoA => H2O + NADP + 3 CO2 + 4 CoA + Isoliquiritigenin in the compartment p. malonyl-CoA 4-coumaroyl-CoA malonyltransferase (cyclizing, reducing), encoded by GRMZM2G105644 or AC226235.2_FG001 or GRMZM2G481843 or GRMZM2G326116 or c2 or GRMZM2G114471 or whp1.
- Isoliquiritigenin => Liquiritigenin in the compartment p. flavanone lyase (decyclizing) (fwd), encoded by GRMZM2G155329 or GRMZM2G311919 or chi1.
- Liquiritigenin => Isoliquiritigenin in the compartment p. flavanone lyase (decyclizing) (rev), encoded by GRMZM2G155329 or GRMZM2G311919 or chi1.
- H+ + NADPH + Naringenin => Apiforol + NADP in the cytosol. (2S)-flavan-4-ol NADP+ 4-oxidoreductase|cis-3,4-leucopelargonidin NADP+ 4-oxidoreductase, encoded by a1.
- Cinnamoyl-CoA + 3 Malonyl-CoA => Pinocembrin Chalcone + 3 CO2 + 4 CoA in the compartment p. malonyl-CoA cinnamoyl-CoA malonyltransferase (cyclizing), encoded by GRMZM2G018724.
- Pinocembrin Chalcone => Pinocembrin in the compartment p. flavanone lyase (decyclizing), encoded by GRMZM2G155329 or GRMZM2G175076 or GRMZM2G060011 or GRMZM2G175076 or GRMZM2G119186 or GRMZM2G175076 or GRMZM2G311919 or GRMZM2G175076 or chi1 or GRMZM2G060011 or GRMZM2G119186 or GRMZM2G060011 or GRMZM2G311919 or GRMZM2G060011 or chi1 or GRMZM2G119186 or GRMZM2G311919 or GRMZM2G119186 or chi1 or GRMZM2G311919 or chi1.